Secondary Metabolites: Histidine Biosynthesis (SMP0464247)

Organism: Buchnera aphidicola str. 5A (Acyrthosiphon pisum)
Category: Metabolite Pathway / Metabolic
Propagated by homology from SMP0001000

Summary
Histidine biosynthesis starts with a product of PRPP biosynthesis pathway, phosphoribosyl pyrophosphate which interacts with a hydrogen ion through an ATP phosphoribosyltransferase resulting in an pyrophosphate and a phosphoribosyl-ATP. The phosphoribosyl-ATP interacts with water through a phosphoribosyl-AMP cyclohydrolase / phosphoribosyl-ATP pyrophosphatase resulting in the release of pyrophosphate, hydrogen ion and a phosphoribosyl-AMP. The same enzyme proceeds to interact with phosphoribosyl-AMP and water resulting in a 1-(5'-Phosphoribosyl)-5-amino-4-imidazolecarboxamide. The product is then isomerized by a N-(5'-phospho-L-ribosyl-formimino)-5-amino-1-(5'-phosphoribosyl)-4-imidazolecarboxamide isomerase resulting in a PhosphoribosylformiminoAICAR-phosphate, which reacts with L-glutamine through an imidazole glycerol phosphate synthase resulting in a L-glutamic acid, hydrogen ion, 5-aminoimidazole-4-carboxamide and a D-erythro-imidazole-glycerol-phosphate. D-erythro-imidazole-glycerol-phosphate reacts with a imidazoleglycerol-phosphate dehydratase / histidinol-phosphatase, dehydrating the compound and resulting in a imidazole acetol-phosphate. Next, imidazole acetol-phosphate reacts with L-glutamic acid through a histidinol-phosphate aminotransferase, releasing oxoglutaric acid and L-histidinol-phosphate. The latter compound interacts with water and a imidazoleglycerol-phosphate dehydratase / histidinol-phosphatase resulting in L-histidinol and phosphate. L-histidinol interacts with a NAD-driven histidinol dehydrogenase resulting in a Histidinal. Histidinal in turn reacts with water in a NAD driven histidinal dehydrogenase resulting in L-Histidine. L-Histidine then represses ATP phosphoribosyltransferase, regulation its own biosynthesis.